A KEGG organism pathway
Organism: Sulfolobus acidocaldarius DSM 639 (Prokaryotes > Archaea > Thermoproteota > Sulfolobus)
Derived from the reference map by orthology, which does not show that the pathway is active here.

## Reactions
* Crotonoyl-CoA => (S)-3-Hydroxybutanoyl-CoA. (S)-3-Hydroxybutanoyl-CoA <=> Crotonoyl-CoA + H2O (R03026, EC 4.2.1.17). Catalysed by enoyl-CoA hydratase: paaF (Saci_2286).
* Acetoacetyl-CoA => Acetyl-CoA. 2 Acetyl-CoA <=> CoA + Acetoacetyl-CoA (R00238, EC 2.3.1.9). Catalysed by acetyl-CoA C-acetyltransferase: Saci_0963, Saci_1121, acaB1 (Saci_1361), Saci_1728, Saci_2209, Saci_2232, Saci_2233, Saci_2288.
* Enzyme N6-(dihydrolipoyl)lysine => Enzyme N6-(lipoyl)lysine. Enzyme N6-(dihydrolipoyl)lysine + NAD+ <=> Enzyme N6-(lipoyl)lysine + NADH + H+ (R07618, EC 1.8.1.4). Catalysed by dihydrolipoyl dehydrogenase: lpdV (Saci_0136), pdhD (Saci_0338).
* 4-Trimethylammoniobutanal => 4-Trimethylammoniobutanoate. 4-Trimethylammoniobutanal + NAD+ + H2O <=> 4-Trimethylammoniobutanoate + NADH + H+ (R03283, EC 1.2.1.3). Catalysed by aldehyde dehydrogenase (NAD+): Saci_1857.

The pathway described above: Lysine degradation - Sulfolobus acidocaldarius DSM 639
KEGG pathway sai00310
Class: Metabolism > Amino acid metabolism
